A KEGG organism pathway
Organism: Paenibacillus sp. M2 (Prokaryotes > Bacteria > Bacilli > Paenibacillus)
The steps and any description are KEGG's general ones. This genome's genes are matched to them by orthology.
Only part of this genome's gene assignments is listed here.

[Reactions]
  Iminoaspartate => Quinolinate. Quinolinate + 2 H2O + Orthophosphate <=> Iminoaspartate + Glycerone phosphate (R04292, EC 2.5.1.72). Catalysed by quinolinate synthase: nadA (ACETMN_00315).

Name of this pathway: Nicotinate and nicotinamide metabolism - Paenibacillus sp. M2
KEGG pathway pamz00760
Class: Metabolism > Metabolism of cofactors and vitamins
